De Novo Triacylglycerol Biosynthesis TG(i-22:0/16:0/21:0) (PW150502)

Organism: Mus musculus
Category: Metabolic
Propagated by homology from PW042638

Summary
A triglyceride (TG, triacylglycerol, TAG, or triacylglyceride) is an ester derived from glycerol and three fatty acids. Triglycerides are the main constituents of body fat in humans and other animals, as well as vegetable fat. They are also present in the blood to enable the bidirectional transference of adipose fat and blood glucose from the liver, and are a major component of human skin oils. (Wikipedia) De novo biosynthesis of triglycerides is also known as the phosphatidic acid pathway, and it is mainly associated with the liver and adipose tissue. All membrane-localized enzymes are coloured dark green in the image. First, dihydroxyacetone phosphate (or glycerone phosphate) from glycolysis is used by the cytosolic enzyme glycerol-3-phosphate dehydrogenase [NAD(+)] to synthesize sn-glycerol 3-phosphate. Second, the mitochondrial outer membrane enzyme glycerol-3-phosphate acyltransferase esterifies an acyl-group to the sn-1 position of sn-glycerol 3-phosphate to form 1-acyl-sn-glycerol 3-phosphate (lysophosphatidic acid or LPA). The next three steps are localized to the endoplasmic reticulum membrane. The enzyme 1-acyl-sn-glycerol-3-phosphate acyltransferase converts LPA into phosphatidic acid (1,2-diacyl-sn-glycerol 3-phosphate) by esterifying an acyl-group to the sn-2 position of the glycerol backbone. Next, magnesium-dependent phosphatidate phosphatase catalyzes the conversion of phosphatidic acid into diacylglycerol. Last, the enzyme diacylglycerol O-acyltransferase synthesizes triacylglycerol from diacylglycerol and a fatty acyl-CoA.

Reactions among these elements
1. PA(i-22:0/16:0) + Water => DG(i-22:0/16:0/0:0) + Phosphate; catalysed by Phosphatidate phosphatase (Lpin1)
2. DG(i-22:0/16:0/0:0) + Heneicosanoyl-CoA => TG(i-22:0/16:0/21:0) + Coenzyme A; catalysed by Diacylglycerol O-acyltransferase
3. Dihydroxyacetone phosphate + NADH => Glycerol 3-phosphate + NAD; catalysed by Glycerol-3-phosphate dehydrogenase [NAD(+)], cytoplasmic (Gpd1)
4. Isodocosanoyl-CoA + Glycerol 3-phosphate => Coenzyme A + LysoPA(i-22:0/0:0); catalysed by Glycerol-3-phosphate acyltransferase (Gpam)

Proteins
Glycerol-3-phosphate dehydrogenase [NAD(+)], cytoplasmic (Gpd1, P13707)

Metabolites
Coenzyme A; DG(i-22:0/16:0/0:0); Dihydroxyacetone phosphate; Glycerol 3-phosphate; Heneicosanoyl-CoA; Hydrogen Ion; Isodocosanoyl-CoA; LysoPA(i-22:0/0:0); NAD; NADH; PA(i-22:0/16:0); Phosphate; TG(i-22:0/16:0/21:0); Water